EMBL GEMs Ardenticatena maritima 110S: Inorganic Ion Transport and Metabolism
Organism: Ardenticatena maritima 110S
26 reactions and 12 genes.
The model file names no subsystems; reactions are grouped by the subsystem or pathway that their identifiers have in BiGG, VMH, KEGG or MetaCyc, so a group may be only a fragment of its pathway.

reaction | equation | compartment | EC | gene rule | PMID
CA2t3pp: Calcium (Ca+2) transport out via proton antiport (periplasm) | Calcium [cytosol] + H+ [periplasm] → H+ [cytosol] + Calcium [periplasm] | several | - | WP_054492026.1 | -
CAt6pp: Calcium / sodium antiporter (1:1) | Calcium [cytosol] + Sodium [periplasm] ⇌ Sodium [cytosol] + Calcium [periplasm] | several | - | WP_054494449.1 | -
FE2abcpp: Iron (II) transport via ABC system (periplasm) | ATP [cytosol] + H2O [cytosol] + Fe2+ [periplasm] → ADP [cytosol] + Fe2+ [cytosol] + H+ [cytosol] + Phosphate [cytosol] | several | - | WP_054491859.1 or WP_054493090.1 | -
FEENTERabcpp: Fe-enterobactin transport via ABC system (periplasm) | ATP [cytosol] + H2O [cytosol] + Fe-enterobactin [periplasm] → ADP [cytosol] + Fe-enterobactin [cytosol] + H+ [cytosol] + Phosphate [cytosol] | several | 3.6.3.34 | - | -
FEENTERR3: Fe-enterobactin reduction (Fe(III)-unloading) | 2 Fe-enterobactin + Reduced riboflavin → 2 Enterochelin + 2 Fe2+ + 2 H+ + Riboflavin | cytosol | - | - | -
FEENTERtex: Enterochelin transport (secretion periplasm) | Enterochelin [periplasm] + H+ [periplasm] → H+ [cytosol] + Enterochelin [extracellular space] | several | - | - | -
HG2abcpp: Mercury (Hg+2) ABC transporter (periplasm) | ATP [cytosol] + H2O [cytosol] + Hg2+ [cytosol] → ADP [cytosol] + H+ [cytosol] + Phosphate [cytosol] + Hg2+ [periplasm] | several | - | WP_082374382.1 | -
Kt3pp: Potassium transport out via proton antiport (periplasm) | Potassium [cytosol] + H+ [periplasm] → H+ [cytosol] + Potassium [periplasm] | several | - | WP_054493888.1 | -
MG2uabcpp: Magnesium (Mg+2) ABC transporter (ubtake, periplasm) | ATP [cytosol] + H2O [cytosol] + Magnesium [periplasm] → ADP [cytosol] + H+ [cytosol] + Magnesium [cytosol] + Phosphate [cytosol] | several | 3.6.3.2 | WP_054492322.1 or WP_054492898.1 | -
MN2t3pp: Manganese (Mn+2) transport out via proton antiport (periplasm) | Mn2+ [cytosol] + H+ [periplasm] → H+ [cytosol] + Mn2+ [periplasm] | several | - | WP_054494112.1 | -
NAt3pp: Sodium transport out via proton antiport (cytoplasm to periplasm) | Sodium [cytosol] + H+ [periplasm] → H+ [cytosol] + Sodium [periplasm] | several | - | WP_054493121.1 | -
NH4tpp: Ammonia reversible transport (periplasm) | Ammonium [periplasm] ⇌ Ammonium [cytosol] | several | - | none (spontaneous) | -
CD2abcpp: Cadmium (Cd+2) ABC transporter (periplasm) | ATP [cytosol] + Cadmium [cytosol] + H2O [cytosol] → ADP [cytosol] + H+ [cytosol] + Phosphate [cytosol] + Cadmium [periplasm] | several | 3.6.3.46 | WP_082374382.1 | -
CD2tpp: Cadmium (+2) transport in via permease (no H+) | Cadmium [periplasm] → Cadmium [cytosol] | several | - | - | -
CD2t3pp: Cadmium (Cd+2) transport out via proton antiport (periplasm) | Cadmium [cytosol] + H+ [periplasm] → H+ [cytosol] + Cadmium [periplasm] | several | - | WP_054494112.1 | -
COBALT2abcpp: Cobalt (Co+2) ABC transporter (periplasm) | ATP [cytosol] + Co2+ [cytosol] + H2O [cytosol] → ADP [cytosol] + H+ [cytosol] + Phosphate [cytosol] + Co2+ [periplasm] | several | - | WP_082374382.1 or WP_082374445.1 | -
COBALT2tpp: Cobalt transport in via permease (no H+) | Co2+ [periplasm] → Co2+ [cytosol] | several | - | - | -
COBALT2t3pp: Cobalt (Co+2) transport out via proton antiport (periplasm) | Co2+ [cytosol] + H+ [periplasm] → H+ [cytosol] + Co2+ [periplasm] | several | - | WP_054494112.1 | -
CU2abcpp: Copper (Cu+2) ABC transporter (periplasm) | ATP [cytosol] + Cu2+ [cytosol] + H2O [cytosol] → ADP [cytosol] + H+ [cytosol] + Phosphate [cytosol] + Cu2+ [periplasm] | several | 3.6.3.4 | WP_054492068.1 or WP_082374382.1 | -
CU2tpp: Copper transport in via permease (no H+) | Cu2+ [periplasm] → Cu2+ [cytosol] | several | - | - | -
NI2abcpp: Nickle (Ni+2) ABC transporter (periplasm) | ATP [cytosol] + H2O [cytosol] + Nickel [cytosol] → ADP [cytosol] + H+ [cytosol] + Phosphate [cytosol] + Nickel [periplasm] | several | 3.6.3.24 | WP_082374382.1 | -
NI2tpp: Nickel (+2) transport in via permease (no H+) | Nickel [periplasm] → Nickel [cytosol] | several | - | - | -
NI2t3pp: Nickle (Ni+2) transport out via proton antiport (periplasm) | Nickel [cytosol] + H+ [periplasm] → H+ [cytosol] + Nickel [periplasm] | several | - | WP_054494112.1 | -
ZN2abcpp: Zinc (Zn+2) ABC transporter, efflux (periplasm) | ATP [cytosol] + H2O [cytosol] + Zinc [cytosol] → ADP [cytosol] + H+ [cytosol] + Phosphate [cytosol] + Zinc [periplasm] | several | 3.6.3.5 | WP_082374382.1 | -
ZN2tpp: Zinc transport in via permease (no H+) | Zinc [periplasm] → Zinc [cytosol] | several | - | - | -
ZN2t3pp: Zinc (Zn+2) transport out via proton antiport (periplasm) | Zinc [cytosol] + H+ [periplasm] → H+ [cytosol] + Zinc [periplasm] | several | - | WP_054494112.1 | -